One subsystem of 682147.3 (emmamglass/Gardnerella_Pangenome), a genome-scale metabolic model of Gardnerella vaginalis AMD: 3 reactions and 6 genes.
The model file names no subsystems; reactions are grouped by the subsystem or pathway that their identifiers have in BiGG, VMH, KEGG or MetaCyc, so a group may be only a fragment of its pathway.
The model names genes by KEGG entries, such as gva:HMPREF0424_0918. These are probably homologs, not this organism's own genes.

1. ATP:carbamate phosphotransferase, EC 2.7.2.2
   Carbamate + ATP ⇌ ADP + Carbamoylphosphate  (cytosol)
   Genes: gva:HMPREF0424_0918 or gva:HMPREF0424_0917 or haxi:HAALTHF_04080n

2. ammonium-hydroxide:NADP+ oxidoreductase, EC 1.7.1.4
   Nitrite + 3 NADH + 4 H+ → NH4OH + H2O + 3 NAD  (cytosol)
   Genes: mah:MEALZ_2286

3. reduced ferredoxin:dinitrogen oxidoreductase (ATP-hydrolysing), EC 1.18.6.1
   N2 + 16 H2O + 16 ATP + 8 Reducedferredoxin ⇌ H2 + 16 ADP + 16 Phosphate + 2 NH3 + 6 H+ + 8 Oxidizedferredoxin  (cytosol)
   Genes: mdv:C5Q96_04625 or con:TQ29_04800

Genes: gva:HMPREF0424_0918, gva:HMPREF0424_0917, haxi:HAALTHF_04080n, mah:MEALZ_2286, mdv:C5Q96_04625, con:TQ29_04800

Subsystem: Nitrogen metabolism